One subsystem of ipbe_blood_stanway2019 (maureencarey/paradigm), a genome-scale metabolic model of an organism or community that the file does not name: 6 reactions and 5 genes.

1. 4-Nitrophenyl phosphate phosphohydrolase, EC 3.1.3.1, 3.1.3.2, 3.1.3.41
   H2O + 4-Nitrophenyl phosphate -> Orthophosphate + H+ + 4-Nitrophenol  (cytosol)
   Genes: PBANKA_1421300

2. ammonia:NAD+ oxidoreductase, EC 1.7.1.4, 1.7.1.15
   2 H2O + 3 NAD+ + NH4+ <-> 3 NADH + 5 H+ + Nitrite  (mitochondria)
   Genes: PBANKA_0617900

3. ammonia:NADP+ oxidoreductase, EC 1.7.1.4
   2 H2O + 3 NADP+ + NH4+ <-> 3 NADPH + 5 H+ + Nitrite  (mitochondria)
   Genes: PBANKA_0617900

4. diphthine:ammonia ligase (AMP-forming), EC 6.3.1.14
   ATP + NH4+ + H+ + Peptide diphthine -> Diphosphate + AMP + Peptide diphthamide  (cytosol)
   Genes: PBANKA_1437400

5. ATP:carbamate phosphotransferase, EC 2.7.2.2, 6.3.5.5
   ADP + Carbamoyl phosphate <-> ATP + H+ + Carbamate  (cytosol)
   Genes: PBANKA_1406700

6. carbonate hydro-lyase (carbon-dioxide-forming), EC 4.2.1.1
   H2O + CO2 -> H+ + HCO3-  (cytosol)
   Genes: putative_PBANKA_0909000

Subsystem: Nitrogen metabolism